azospira_genomic (mishakula-group/community_sampling): 1,3-propanediol biosynthesis (engineered)
Organism: an organism or community that the file does not name
52 reactions and 3 genes.
The model file names no subsystems; reactions are grouped by the subsystem or pathway that their identifiers have in BiGG, VMH, KEGG or MetaCyc, so a group may be only a fragment of its pathway.

1. ATP:D-glucose 6-phosphotransferase, EC 2.7.1.1, 2.7.1.2
   D-Glucose0 [oryzae_c] + ATP0 [oryzae_c] + 0.01 oryzae_HEX1_oryzae_c upper bound [fraction_reaction] -> H+0 [oryzae_c] + ADP0 [oryzae_c] + D-glucose-6-phosphate0 [oryzae_c]

2. D-glucose-6-phosphate aldose-ketose-isomerase, EC 5.3.1.9
   D-glucose-6-phosphate0 [oryzae_c] + 0.01 oryzae_rxn00558_oryzae_c0_oryzae_c upper bound [fraction_reaction] <-> D-fructose-6-phosphate0 [oryzae_c] + 0.01 oryzae_rxn00558_oryzae_c0_oryzae_c lower bound [fraction_reaction]
   Genes: oryzae_NC_016616_1_1297474_1299084

3. ATP:D-fructose-6-phosphate 1-phosphotransferase, EC 2.7.1.11
   ATP0 [oryzae_c] + D-fructose-6-phosphate0 [oryzae_c] + 0.01 oryzae_rxn00545_oryzae_c0_oryzae_c upper bound [fraction_reaction] -> H+0 [oryzae_c] + ADP0 [oryzae_c] + D-fructose-1,6-bisphosphate0 [oryzae_c]

4. D-fructose-1,6-bisphosphate D-glyceraldehyde-3-phosphate-lyase (glycerone-phosphate-forming), EC 4.1.2.13, 4.1.2.7
   D-fructose-1,6-bisphosphate0 [oryzae_c] + 0.01 oryzae_FBA_oryzae_c upper bound [fraction_reaction] <-> Glycerone-phosphate0 [oryzae_c] + Glyceraldehyde3-phosphate0 [oryzae_c] + 0.01 oryzae_FBA_oryzae_c lower bound [fraction_reaction]
   Genes: NC_016616_1_48110_47052

5. sn-Glycerol-3-phosphate:NAD+ 2-oxidoreductase, EC 1.1.1.8
   H+0 [oryzae_c] + NADH0 [oryzae_c] + Glycerone-phosphate0 [oryzae_c] + 0.01 oryzae_G3PD1_oryzae_c lower bound [fraction_reaction] -> NAD0 [oryzae_c] + Glycerol-3-phosphate0 [oryzae_c]
   Genes: oryzae_NC_016616_1_1338290_1339279

6. Sedoheptulose 1,7-bisphosphate D-glyceraldehyde-3-phosphate-lyase, EC 4.1.2.13, 4.1.2.7
   Sedoheptulose 1,7-bisphosphate0 [oryzae_c] + 0.01 oryzae_FBA3_oryzae_c upper bound [fraction_reaction] <-> Glycerone-phosphate0 [oryzae_c] + D-Erythrose4-phosphate0 [oryzae_c] + 0.01 oryzae_FBA3_oryzae_c lower bound [fraction_reaction]
   Genes: NC_016616_1_48110_47052

7. D-Fructose 1-phosphate D-glyceraldehyde-3-phosphate-lyase, EC 4.1.2.13, 4.1.2.7
   D-fructose-1-phosphate0 [oryzae_c] + 0.01 oryzae_FBA2_oryzae_c upper bound [fraction_reaction] <-> Glycerone-phosphate0 [oryzae_c] + D-Glyceraldehyde0 [oryzae_c] + 0.01 oryzae_FBA2_oryzae_c lower bound [fraction_reaction]
   Genes: NC_016616_1_48110_47052

8. beta-D-fructose-1,6-bisphosphate D-glyceraldehyde-3-phosphate-lyase (glycerone-phosphate-forming), EC 4.1.2.13, 4.1.2.7
   beta-D-Fructose 1,6-bisphosphate0 [oryzae_c] + 0.01 oryzae_rxn15116_oryzae_c0_oryzae_c upper bound [fraction_reaction] <-> Glycerone-phosphate0 [oryzae_c] + Glyceraldehyde3-phosphate0 [oryzae_c] + 0.01 oryzae_rxn15116_oryzae_c0_oryzae_c lower bound [fraction_reaction]
   Genes: NC_016616_1_48110_47052

9. CTP:D-fructose-6-phosphate 1-phosphotransferase, EC 2.7.1.11
   CTP0 [oryzae_c] + D-fructose-6-phosphate0 [oryzae_c] + 0.01 oryzae_rxn00554_oryzae_c0_oryzae_c upper bound [fraction_reaction] -> H+0 [oryzae_c] + CDP0 [oryzae_c] + D-fructose-1,6-bisphosphate0 [oryzae_c]

10. UTP:D-fructose-6-phosphate 1-phosphotransferase, EC 2.7.1.11
   UTP0 [oryzae_c] + D-fructose-6-phosphate0 [oryzae_c] + 0.01 oryzae_rxn00556_oryzae_c0_oryzae_c upper bound [fraction_reaction] -> H+0 [oryzae_c] + UDP0 [oryzae_c] + D-fructose-1,6-bisphosphate0 [oryzae_c]

11. ITP:D-fructose-6-phosphate 1-phosphotransferase, EC 2.7.1.11
   ITP0 [oryzae_c] + D-fructose-6-phosphate0 [oryzae_c] + 0.01 oryzae_rxn00557_oryzae_c0_oryzae_c upper bound [fraction_reaction] -> H+0 [oryzae_c] + IDP0 [oryzae_c] + D-fructose-1,6-bisphosphate0 [oryzae_c]

12. beta-D-Glucose 6-phosphate ketol-isomerase, EC 5.3.1.9
   beta-D-Glucose 6-phosphate0 [oryzae_c] + 0.01 oryzae_rxn02380_oryzae_c0_oryzae_c upper bound [fraction_reaction] <-> D-fructose-6-phosphate0 [oryzae_c] + 0.01 oryzae_rxn02380_oryzae_c0_oryzae_c lower bound [fraction_reaction]
   Genes: oryzae_NC_016616_1_1297474_1299084

13. alpha-D-Glucose 6-phosphate ketol-isomerase, EC 5.3.1.9
   D-glucose-6-phosphate0 [oryzae_c] + 0.01 oryzae_rxn01977_oryzae_c0_oryzae_c upper bound [fraction_reaction] <-> beta-D-Glucose 6-phosphate0 [oryzae_c] + 0.01 oryzae_rxn01977_oryzae_c0_oryzae_c lower bound [fraction_reaction]
   Genes: oryzae_NC_016616_1_1297474_1299084

14. ITP:D-glucose 6-phosphotransferase, EC 2.7.1.1, 2.7.1.2
   D-Glucose0 [oryzae_c] + ITP0 [oryzae_c] + 0.01 oryzae_r0354_oryzae_c upper bound [fraction_reaction] -> H+0 [oryzae_c] + D-glucose-6-phosphate0 [oryzae_c] + IDP0 [oryzae_c]

15. ATP:D-fructose 6-phosphotransferase, EC 2.7.1.4
   ATP0 [oryzae_c] + D-Fructose0 [oryzae_c] + 0.01 oryzae_rxn00547_oryzae_c0_oryzae_c upper bound [fraction_reaction] -> H+0 [oryzae_c] + ADP0 [oryzae_c] + D-fructose-6-phosphate0 [oryzae_c]

16. ITP:D-fructose 6-phosphotransferase, EC 2.7.1.1, 2.7.1.2
   ITP0 [oryzae_c] + D-Fructose0 [oryzae_c] + 0.01 oryzae_rxn00635_oryzae_c0_oryzae_c upper bound [fraction_reaction] -> H+0 [oryzae_c] + IDP0 [oryzae_c] + D-fructose-6-phosphate0 [oryzae_c]

17. dATP:D-glucose 6-phosphotransferase, EC 2.7.1.1, 2.7.1.2
   D-Glucose0 [oryzae_c] + dATP0 [oryzae_c] + 0.01 oryzae_r0355_oryzae_c upper bound [fraction_reaction] -> H+0 [oryzae_c] + D-glucose-6-phosphate0 [oryzae_c] + dADP0 [oryzae_c]

18. dATP:D-fructose 6-phosphotransferase, EC 2.7.1.1, 2.7.1.2
   D-Fructose0 [oryzae_c] + dATP0 [oryzae_c] + 0.01 oryzae_rxn00842_oryzae_c0_oryzae_c upper bound [fraction_reaction] -> H+0 [oryzae_c] + D-fructose-6-phosphate0 [oryzae_c] + dADP0 [oryzae_c]

19. ATP:D-mannose 6-phosphotransferase, EC 2.7.1.7
   ATP0 [oryzae_c] + D-Mannose0 [oryzae_c] + 0.01 oryzae_AM6PTh_oryzae_c upper bound [fraction_reaction] -> H+0 [oryzae_c] + ADP0 [oryzae_c] + D-mannose-6-phosphate0 [oryzae_c]

20. ITP:D-mannose 6-phosphotransferase, EC 2.7.1.1, 2.7.1.2
   ITP0 [oryzae_c] + D-Mannose0 [oryzae_c] + 0.01 oryzae_r0360_oryzae_c upper bound [fraction_reaction] -> H+0 [oryzae_c] + IDP0 [oryzae_c] + D-mannose-6-phosphate0 [oryzae_c]

21. dATP:D-mannose 6-phosphotransferase, EC 2.7.1.1, 2.7.1.2
   dATP0 [oryzae_c] + D-Mannose0 [oryzae_c] + 0.01 oryzae_r0361_oryzae_c upper bound [fraction_reaction] -> H+0 [oryzae_c] + D-mannose-6-phosphate0 [oryzae_c] + dADP0 [oryzae_c]

22. ATP:beta-D-glucose 6-phosphotransferase, EC 2.7.1.1, 2.7.1.2
   ATP0 [oryzae_c] + beta-D-Glucose0 [oryzae_c] + 0.01 oryzae_rxn01169_oryzae_c0_oryzae_c upper bound [fraction_reaction] -> H+0 [oryzae_c] + ADP0 [oryzae_c] + beta-D-Glucose 6-phosphate0 [oryzae_c]

23. ATP:Sedoheptulose 7-phosphate 1-phosphotransferase, EC 2.7.1.11
   ATP0 [oryzae_c] + Sedoheptulose7-phosphate0 [oryzae_c] + 0.01 oryzae_PFK_3_oryzae_c upper bound [fraction_reaction] -> H+0 [oryzae_c] + ADP0 [oryzae_c] + Sedoheptulose 1,7-bisphosphate0 [oryzae_c]

24. CTP:Sedoheptulose 7-phosphate 1-phosphotransferase, EC 2.7.1.11
   CTP0 [oryzae_c] + Sedoheptulose7-phosphate0 [oryzae_c] + 0.01 oryzae_rxn01346_oryzae_c0_oryzae_c upper bound [fraction_reaction] -> H+0 [oryzae_c] + CDP0 [oryzae_c] + Sedoheptulose 1,7-bisphosphate0 [oryzae_c]

25. UTP:Sedoheptulose 7-phosphate 1-phosphotransferase, EC 2.7.1.11
   UTP0 [oryzae_c] + Sedoheptulose7-phosphate0 [oryzae_c] + 0.01 oryzae_rxn01347_oryzae_c0_oryzae_c upper bound [fraction_reaction] -> H+0 [oryzae_c] + UDP0 [oryzae_c] + Sedoheptulose 1,7-bisphosphate0 [oryzae_c]

26. ITP:Sedoheptulose 7-phosphate 1-phosphotransferase, EC 2.7.1.11
   ITP0 [oryzae_c] + Sedoheptulose7-phosphate0 [oryzae_c] + 0.01 oryzae_rxn01348_oryzae_c0_oryzae_c upper bound [fraction_reaction] -> H+0 [oryzae_c] + IDP0 [oryzae_c] + Sedoheptulose 1,7-bisphosphate0 [oryzae_c]

27. ATP:D-glucosamine 6-phosphotransferase, EC 2.7.1.1, 2.7.1.2
   ATP0 [oryzae_c] + GLUM0 [oryzae_c] + 0.01 oryzae_HEX10_oryzae_c upper bound [fraction_reaction] -> H+0 [oryzae_c] + ADP0 [oryzae_c] + D-Glucosamine phosphate0 [oryzae_c]

28. ITP:D-glucosamine 6-phosphotransferase, EC 2.7.1.1, 2.7.1.2
   ITP0 [oryzae_c] + GLUM0 [oryzae_c] + 0.01 oryzae_r0363_oryzae_c upper bound [fraction_reaction] -> H+0 [oryzae_c] + IDP0 [oryzae_c] + D-Glucosamine phosphate0 [oryzae_c]

29. dATP:D-glucosamine 6-phosphotransferase, EC 2.7.1.1, 2.7.1.2
   dATP0 [oryzae_c] + GLUM0 [oryzae_c] + 0.01 oryzae_r0364_oryzae_c upper bound [fraction_reaction] -> H+0 [oryzae_c] + D-Glucosamine phosphate0 [oryzae_c] + dADP0 [oryzae_c]

30. ITP:D-glucose 6-phosphotransferase, EC 2.7.1.1, 2.7.1.2
   ITP0 [oryzae_c] + alpha-D-Glucose0 [oryzae_c] + 0.01 oryzae_rxn15058_oryzae_c0_oryzae_c upper bound [fraction_reaction] -> H+0 [oryzae_c] + IDP0 [oryzae_c] + alpha-D-Glucose 6-phosphate0 [oryzae_c]

31. alpha-D-Glucose 6-phosphate ketol-isomerase, EC 5.3.1.9
   alpha-D-Glucose 6-phosphate0 [oryzae_c] + 0.01 oryzae_rxn15364_oryzae_c0_oryzae_c upper bound [fraction_reaction] <-> beta-D-Fructose 6-phosphate0 [oryzae_c] + 0.01 oryzae_rxn15364_oryzae_c0_oryzae_c lower bound [fraction_reaction]
   Genes: oryzae_NC_016616_1_1297474_1299084

32. CTP:D-fructose-6-phosphate 1-phosphotransferase, EC 2.7.1.11
   CTP0 [oryzae_c] + beta-D-Fructose 6-phosphate0 [oryzae_c] + 0.01 oryzae_rxn15063_oryzae_c0_oryzae_c upper bound [fraction_reaction] -> H+0 [oryzae_c] + CDP0 [oryzae_c] + beta-D-Fructose 1,6-bisphosphate0 [oryzae_c]

33. UTP:D-fructose-6-phosphate 1-phosphotransferase, EC 2.7.1.11
   UTP0 [oryzae_c] + beta-D-Fructose 6-phosphate0 [oryzae_c] + 0.01 oryzae_rxn15065_oryzae_c0_oryzae_c upper bound [fraction_reaction] -> H+0 [oryzae_c] + UDP0 [oryzae_c] + beta-D-Fructose 1,6-bisphosphate0 [oryzae_c]

34. ITP:D-fructose-6-phosphate 1-phosphotransferase, EC 2.7.1.11
   ITP0 [oryzae_c] + beta-D-Fructose 6-phosphate0 [oryzae_c] + 0.01 oryzae_rxn15066_oryzae_c0_oryzae_c upper bound [fraction_reaction] -> H+0 [oryzae_c] + IDP0 [oryzae_c] + beta-D-Fructose 1,6-bisphosphate0 [oryzae_c]

35. ATP:D-fructose-6-phosphate 1-phosphotransferase, EC 2.7.1.11
   ATP0 [oryzae_c] + beta-D-Fructose 6-phosphate0 [oryzae_c] + 0.01 oryzae_rxn15493_oryzae_c0_oryzae_c upper bound [fraction_reaction] -> H+0 [oryzae_c] + ADP0 [oryzae_c] + beta-D-Fructose 1,6-bisphosphate0 [oryzae_c]

36. ITP:D-glucose 6-phosphotransferase, EC 2.7.1.1, 2.7.1.2
   ITP0 [oryzae_c] + beta-D-Glucose0 [oryzae_c] + 0.01 oryzae_rxn15059_oryzae_c0_oryzae_c upper bound [fraction_reaction] -> H+0 [oryzae_c] + IDP0 [oryzae_c] + beta-D-Glucose 6-phosphate0 [oryzae_c]

37. ATP:D-fructose 6-phosphotransferase, EC 2.7.1.4
   ATP0 [oryzae_c] + D-Fructose0 [oryzae_c] + 0.01 oryzae_rxn15081_oryzae_c0_oryzae_c upper bound [fraction_reaction] -> H+0 [oryzae_c] + ADP0 [oryzae_c] + beta-D-Fructose 6-phosphate0 [oryzae_c]

38. ITP:D-fructose 6-phosphotransferase, EC 2.7.1.1, 2.7.1.2
   ITP0 [oryzae_c] + D-Fructose0 [oryzae_c] + 0.01 oryzae_rxn15084_oryzae_c0_oryzae_c upper bound [fraction_reaction] -> H+0 [oryzae_c] + IDP0 [oryzae_c] + beta-D-Fructose 6-phosphate0 [oryzae_c]

39. dATP:D-glucose 6-phosphotransferase, EC 2.7.1.1, 2.7.1.2
   dATP0 [oryzae_c] + alpha-D-Glucose0 [oryzae_c] + 0.01 oryzae_rxn15148_oryzae_c0_oryzae_c upper bound [fraction_reaction] -> H+0 [oryzae_c] + dADP0 [oryzae_c] + alpha-D-Glucose 6-phosphate0 [oryzae_c]

40. dATP:D-glucose 6-phosphotransferase, EC 2.7.1.1, 2.7.1.2
   dATP0 [oryzae_c] + beta-D-Glucose0 [oryzae_c] + 0.01 oryzae_rxn15149_oryzae_c0_oryzae_c upper bound [fraction_reaction] -> H+0 [oryzae_c] + dADP0 [oryzae_c] + beta-D-Glucose 6-phosphate0 [oryzae_c]

41. dATP:D-fructose 6-phosphotransferase, EC 2.7.1.1, 2.7.1.2
   D-Fructose0 [oryzae_c] + dATP0 [oryzae_c] + 0.01 oryzae_rxn15150_oryzae_c0_oryzae_c upper bound [fraction_reaction] -> H+0 [oryzae_c] + dADP0 [oryzae_c] + beta-D-Fructose 6-phosphate0 [oryzae_c]

42. ATP:D-mannose 6-phosphotransferase, EC 2.7.1.1, 2.7.1.2
   ATP0 [oryzae_c] + alpha-D-Mannose0 [oryzae_c] + 0.01 oryzae_rxn15173_oryzae_c0_oryzae_c upper bound [fraction_reaction] -> H+0 [oryzae_c] + ADP0 [oryzae_c] + D-mannose-6-phosphate0 [oryzae_c]

43. ATP:D-mannose 6-phosphotransferase, EC 2.7.1.1, 2.7.1.2
   ATP0 [oryzae_c] + beta-D-Mannose0 [oryzae_c] + 0.01 oryzae_rxn15174_oryzae_c0_oryzae_c upper bound [fraction_reaction] -> H+0 [oryzae_c] + ADP0 [oryzae_c] + D-mannose-6-phosphate0 [oryzae_c]

44. ITP:D-mannose 6-phosphotransferase, EC 2.7.1.1, 2.7.1.2
   ITP0 [oryzae_c] + alpha-D-Mannose0 [oryzae_c] + 0.01 oryzae_rxn15175_oryzae_c0_oryzae_c upper bound [fraction_reaction] -> H+0 [oryzae_c] + IDP0 [oryzae_c] + D-mannose-6-phosphate0 [oryzae_c]

45. ITP:D-mannose 6-phosphotransferase, EC 2.7.1.1, 2.7.1.2
   ITP0 [oryzae_c] + beta-D-Mannose0 [oryzae_c] + 0.01 oryzae_rxn15176_oryzae_c0_oryzae_c upper bound [fraction_reaction] -> H+0 [oryzae_c] + IDP0 [oryzae_c] + D-mannose-6-phosphate0 [oryzae_c]

46. dATP:D-mannose 6-phosphotransferase, EC 2.7.1.1, 2.7.1.2
   dATP0 [oryzae_c] + alpha-D-Mannose0 [oryzae_c] + 0.01 oryzae_rxn15180_oryzae_c0_oryzae_c upper bound [fraction_reaction] -> H+0 [oryzae_c] + D-mannose-6-phosphate0 [oryzae_c] + dADP0 [oryzae_c]

47. dATP:D-mannose 6-phosphotransferase, EC 2.7.1.1, 2.7.1.2
   dATP0 [oryzae_c] + beta-D-Mannose0 [oryzae_c] + 0.01 oryzae_rxn15181_oryzae_c0_oryzae_c upper bound [fraction_reaction] -> H+0 [oryzae_c] + D-mannose-6-phosphate0 [oryzae_c] + dADP0 [oryzae_c]

48. ATP:alpha-D-glucose 6-phosphotransferase, EC 2.7.1.1, 2.7.1.2
   ATP0 [oryzae_c] + alpha-D-Glucose0 [oryzae_c] + 0.01 oryzae_rxn15249_oryzae_c0_oryzae_c upper bound [fraction_reaction] -> H+0 [oryzae_c] + ADP0 [oryzae_c] + alpha-D-Glucose 6-phosphate0 [oryzae_c]

49. ATP:D-glucosamine 6-phosphotransferase, EC 2.7.1.1, 2.7.1.2
   ATP0 [oryzae_c] + beta-D-Glucosamine0 [oryzae_c] + 0.01 oryzae_rxn15284_oryzae_c0_oryzae_c upper bound [fraction_reaction] -> H+0 [oryzae_c] + ADP0 [oryzae_c] + D-Glucosamine phosphate0 [oryzae_c]

50. ITP:D-glucosamine 6-phosphotransferase, EC 2.7.1.1, 2.7.1.2
   ITP0 [oryzae_c] + beta-D-Glucosamine0 [oryzae_c] + 0.01 oryzae_rxn15287_oryzae_c0_oryzae_c upper bound [fraction_reaction] -> H+0 [oryzae_c] + IDP0 [oryzae_c] + D-Glucosamine phosphate0 [oryzae_c]

51. dATP:D-glucosamine 6-phosphotransferase, EC 2.7.1.1, 2.7.1.2
   dATP0 [oryzae_c] + beta-D-Glucosamine0 [oryzae_c] + 0.01 oryzae_rxn15288_oryzae_c0_oryzae_c upper bound [fraction_reaction] -> H+0 [oryzae_c] + D-Glucosamine phosphate0 [oryzae_c] + dADP0 [oryzae_c]

52. ATP:D-fructose 6-phosphotransferase, EC 2.7.1.4
   ATP0 [oryzae_c] + beta-D-Fructose0 [oryzae_c] + 0.01 oryzae_rxn15435_oryzae_c0_oryzae_c upper bound [fraction_reaction] -> H+0 [oryzae_c] + ADP0 [oryzae_c] + beta-D-Fructose 6-phosphate0 [oryzae_c]